AGORA2 Streptococcus mutans NLML9: Nucleotide sugar metabolism
Organism: Streptococcus mutans NLML9
4 reactions and 8 genes.

reaction | equation | compartment | EC | gene rule | PMID
CDP-3,6-dideoxy-D-glucose 2-epimerase | CDP-3,6-dideoxy-D-glucose ⇌ CDP-3,6-dideoxy-D-mannose | cytosol | - | SMU72_RS01215 or wecB [WP_002263104.1] | -
Glucose-1-Phosphate Thymidylyltransferase | dTTP + D-Glucose 1-phosphate + H+ → dTDP-glucose(2-) + Diphosphate | cytosol | 2.7.7.24 | SMU72_RS01120 or rfbA [WP_002263084.1] | -
DTDPglucose 4, 6-Dehydratase | dTDP-glucose(2-) → dTDP-4-dehydro-6-deoxy-alpha-D-glucose(2-) + H2O | cytosol | 4.2.1.46 | SMU72_RS01130 or WP_002273831.1 | -
ATP:D-ribose-5-phosphate 1-phosphotransferase | ATP + alpha-D-Ribose 5-phosphate ⇌ ADP + H+ + D-Ribose 1,5-bisphosphate | cytosol | - | SMU72_RS05970 or WP_002287408.1 | -